Phenylalanine, tyrosine and tryptophan biosynthesis in Acinetobacter baumannii strain 470.3356
Subsystem of iCN718 strain model 470.3356, a genome-scale metabolic model of Acinetobacter baumannii strain 470.3356. It holds 25 reactions and 27 genes.

reaction | equation | compartment | EC | gene rule | PMID
DDPA: 3-deoxy-D-arabino-heptulosonate 7-phosphate synthetase | D-Erythrose 4-phosphate + H2O + Phosphoenolpyruvate → 2-Dehydro-3-deoxy-D-arabino-heptonate 7-phosphate + Phosphate | cytosol | 2.5.1.54 | ABAYE1658 or ABAYE1989 | -
DHQS: 3-dehydroquinate synthase | 2-Dehydro-3-deoxy-D-arabino-heptonate 7-phosphate → 3-Dehydroquinate + Phosphate | cytosol | 4.2.3.4 | ABAYE0296 | -
DHQTi: 3-dehydroquinate dehydratase, irreversible | 3-Dehydroquinate ⇌ 3-Dehydroshikimate + H2O | cytosol | 4.2.1.10 | ABAYE1539 or ABAYE1682 | -
SHK3Dr: Shikimate dehydrogenase | 3-Dehydroshikimate + H+ + NADPH → NADP+ + Shikimate | cytosol | 1.1.1.25, 1.1.1.282 | ABAYE0377 | -
SHKK: Shikimate kinase | ATP C10H12N5O13P3 + Shikimate → ADP C10H12N5O10P2 + H+ + Shikimate 5-phosphate | cytosol | 2.7.1.71 | ABAYE0295 | -
PSCVT: 3-phosphoshikimate 1-carboxyvinyltransferase | Phosphoenolpyruvate + Shikimate 5-phosphate → 5-O-(1-Carboxyvinyl)-3-phosphoshikimate + Phosphate | cytosol | 2.5.1.19 | ABAYE1207 | -
CHORS: Chorismate synthase | 5-O-(1-Carboxyvinyl)-3-phosphoshikimate → Chorismate + Phosphate | cytosol | 4.2.3.5 | ABAYE1953 | -
ANS: Anthranilate synthase | Chorismate + L-Glutamine → Anthranilate + L-Glutamate + H+ + Pyruvate | cytosol | 4.1.3.27 | ABAYE1123 or ABAYE3497 | -
ANPRT: Anthranilate phosphoribosyltransferase | Anthranilate + 5-Phospho-alpha-D-ribose 1-diphosphate → Diphosphate + N-(5-Phospho-D-ribosyl)anthranilate | cytosol | 2.4.2.18 | ABAYE1119 | -
PRAIi: Phosphoribosylanthranilate isomerase (irreversible) | N-(5-Phospho-D-ribosyl)anthranilate → 1-(2-Carboxyphenylamino)-1-deoxy-D-ribulose 5-phosphate | cytosol | 5.3.1.24 | ABAYE0607 | -
IGPS: Indole-3-glycerol-phosphate synthase | 1-(2-Carboxyphenylamino)-1-deoxy-D-ribulose 5-phosphate + H+ → C'-(3-Indolyl)-glycerol 3-phosphate + CO2 + H2O | cytosol | 4.1.1.48 | ABAYE1118 | -
TRPS1: Tryptophan synthase (indoleglycerol phosphate) | C'-(3-Indolyl)-glycerol 3-phosphate + L-Serine → Glyceraldehyde 3-phosphate + H2O + L-Tryptophan | cytosol | 4.2.1.20 | ABAYE0608 or ABAYE0613 or ABAYE1955 | -
TRPS3: Tryptophan synthase (indoleglycerol phosphate) | C'-(3-Indolyl)-glycerol 3-phosphate ⇌ Glyceraldehyde 3-phosphate + Indole | cytosol | 4.1.2.8, 4.2.1.20 | ABAYE0613 | -
TRPS2: Tryptophan synthase (indole) | Indole + L-Serine → H2O + L-Tryptophan | cytosol | 4.2.1.122, 4.2.1.20 | ABAYE0608 or ABAYE1955 | -
TYRTAi: Tyrosine transaminase  irreversible | 3-(4-Hydroxyphenyl)pyruvate + L-Glutamate → 2-Oxoglutarate + L-Tyrosine | cytosol | 2.6.1.1, 2.6.1.5, 2.6.1.57 | ABAYE0951 or ABAYE3130 or ABAYE3795 | -
TYRTRS: Tyrosyl-tRNA synthetase | ATP C10H12N5O13P3 + TRNA(Tyr) + L-Tyrosine → AMP C10H12N5O7P + Diphosphate + L-Tyrosyl-tRNA(Tyr) | cytosol | 6.1.1.1 | ABAYE0014 | -
ANS2: Anthranilate synthase 2 | Chorismate + Ammonium → Anthranilate + H2O + H+ + Pyruvate | cytosol | 4.1.3.27 | ABAYE1123 or ABAYE3497 | -
CHORM: Chorismate mutase | Chorismate ⇌ Prephenate | cytosol | 5.4.99.5 | ABAYE1206 or ABAYE1477 | -
PPNDH: Prephenate dehydratase | H+ + Prephenate → CO2 + H2O + Phenylpyruvate | cytosol | 4.2.1.51, 4.2.1.91 | ABAYE1206 | -
PPND: Prephenate dehydrogenase | NAD+ + Prephenate → 3-(4-Hydroxyphenyl)pyruvate + CO2 + NADH | cytosol | 1.3.1.12 | ABAYE1207 | -
QSDH | Pyrroloquinoline-quinone + Shikimate ⇌ 3-Dehydroshikimate + 2 H+ + Reduced pyrroloquinoline-quinone | cytosol | - | ABAYE1685 | -
Q3DHS | 3-Dehydroshikimate ⇌ 3,4-Dihydroxybenzoate | cytosol | - | ABAYE1683 | -
QUIDH: Quinate dehydrogenase  pyrroloquinoline quinone | Pyrroloquinoline-quinone + Quinate ⇌ 3-Dehydroquinate + Reduced pyrroloquinoline-quinone | cytosol | 1.1.5.8, 1.1.99.25 | ABAYE1685 | -
AROH: L-Arogenate hydro-lyase | L-Arogenate → CO2 + H2O + L-Phenylalanine | cytosol | 4.2.1.51, 4.2.1.91 | ABAYE1206 | -
PHETRS: Phenylalanyl-tRNA synthetase | ATP C10H12N5O13P3 + L-Phenylalanine + TRNA(Phe) → AMP C10H12N5O7P + L-Phenylalanyl-tRNA(Phe) + Diphosphate | cytosol | 6.1.1.20 | ABAYE3159 and ABAYE3160 | -

Genes: ABAYE1658, ABAYE1989, ABAYE0296, ABAYE1539, ABAYE1682, ABAYE0377, ABAYE0295, ABAYE1207, ABAYE1953, ABAYE1123, ABAYE3497, ABAYE1119, ABAYE0607, ABAYE1118, ABAYE0608, ABAYE0613, ABAYE1955, ABAYE1206, ABAYE1477, ABAYE3159, ABAYE3160, ABAYE0014, ABAYE1685, ABAYE0951, ABAYE3130, ABAYE3795, ABAYE1683